One subsystem of bin25.fa_assembly.RAST.mdl (vicru93/Community-scale-metabolic-modelling-in-AD), a genome-scale metabolic model of an organism or community that the file does not name: 5 reactions and 4 genes.
The model file names no subsystems; reactions are grouped by the subsystem or pathway that their identifiers have in BiGG, VMH, KEGG or MetaCyc, so a group may be only a fragment of its pathway.

1. ATP:pyridoxal 5'-phosphotransferase, EC 2.7.1.35
   ATP + Pyridoxal -> ADP + Pyridoxal phosphate + H+  (cytosol)
   Genes: bin25.fa_assembly.RAST.CDS.689 and bin25.fa_assembly.RAST.CDS.689_mRNA

2. O-Phospho-4-hydroxy-L-threonine phospho-lyase (adding water), EC 4.2.3.1
   H2O + 4-(Phosphonooxy)-threonine -> Phosphate + 4-Hydroxy-L-threonine  (cytosol)
   Genes: bin25.fa_assembly.RAST.CDS.144_mRNA and bin25.fa_assembly.RAST.CDS.144

3. ATP:pyridoxine 5'-phosphotransferase, EC 2.7.1.-, 2.7.1.35
   ATP + Pyridoxol -> ADP + H+ + Pyridoxine phosphate  (cytosol)
   Genes: bin25.fa_assembly.RAST.CDS.689 and bin25.fa_assembly.RAST.CDS.689_mRNA

4. ATP:pyridoxal 5'-phosphotransferase, EC 2.7.1.35
   ATP + PM -> ADP + H+ + Pyridoxamine phosphate  (cytosol)
   Genes: bin25.fa_assembly.RAST.CDS.689 and bin25.fa_assembly.RAST.CDS.689_mRNA

5. Pyridoxal 5-phosphate synthase
   L-Glutamine + Glyceraldehyde3-phosphate + D-Ribulose5-phosphate -> 3 H2O + Phosphate + Pyridoxal phosphate + L-Glutamate + H+  (cytosol)

Subsystem: Vitamin B6 metabolism